KBase model GCF_000018865.1: Starch and sucrose metabolism
Organism: Chloroflexus aurantiacus J-10-fl
13 reactions and 18 genes.
The model file names no subsystems; reactions are grouped by the subsystem or pathway that their identifiers have in BiGG, VMH, KEGG or MetaCyc, so a group may be only a fragment of its pathway.

1. maltose glucohydrolase (rxn00022_c0), EC 3.2.1.20
   H2O + Maltose -> 2 D-Glucose  (cytosol)
   Genes: (Caur_3447 and Caur_1897) or Caur_1536
   KEGG R06084

2. Amylomaltase (maltotetraose) (rxn08127_c0), EC 2.4.1.25, 2.4.1.8, 3.2.1.20
   Maltose + Maltotetraose <-> D-Glucose + Maltopentaose  (cytosol)
   Genes: Caur_3875 and Caur_3182

3. alpha,alpha-Trehalose:orthophosphate beta-D-glucosyltransferase (rxn01966_c0), EC 2.4.1.64
   Phosphate + TRHL <-> D-Glucose + beta-D-Glucose 1-phosphate  (cytosol)
   Genes: Caur_2019
   KEGG R06053

4. Maltose:phosphate 1-beta-D-glucosyltransferase (rxn01132_c0), EC 2.4.1.8
   Phosphate + Maltose <-> D-Glucose + beta-D-Glucose 1-phosphate  (cytosol)
   Genes: Caur_2019
   KEGG R06040

5. Amylomaltase (maltopentaose) (rxn08128_c0), EC 2.4.1.25, 2.4.1.8, 3.2.1.20
   Maltose + Maltopentaose <-> D-Glucose + Maltohexaose  (cytosol)
   Genes: Caur_3875 and Caur_3182

6. Amylomaltase (maltotriose) (rxn08126_c0), EC 2.4.1.25, 2.4.1.8, 3.2.1.20
   Maltose + Amylotriose <-> D-Glucose + Maltotetraose  (cytosol)
   Genes: Caur_3875 and Caur_3182

7. beta-D-Glucose 1-phosphate 1,6-phosphomutase (rxn01967_c0), EC 5.4.2.6
   beta-D-Glucose 1-phosphate <-> beta-D-Glucose 6-phosphate  (cytosol)
   Genes: Caur_2018
   KEGG R02728

8. Maltose alpha-D-glucosylmutase (rxn01134_c0), EC 5.4.99.16
   Maltose <-> TRHL  (cytosol)
   Genes: Caur_1160
   KEGG R06218

9. cellobiose glucohydrolase (rxn00020_c0), EC 3.2.1.21
   H2O + CELB -> 2 beta-D-Glucose  (cytosol)
   Genes: (Caur_0360 and Caur_1548 and Caur_3869 and Caur_1073) or (Caur_1075 and Caur_0379)
   KEGG R06092

10. cellobiose glucohydrolase (rxn00222_c0), EC 3.2.1.21, 3.2.1.74
   H2O + CELB -> 2 D-Glucose  (cytosol)
   Genes: Caur_0360 and Caur_1548 and Caur_3869 and Caur_1073
   KEGG R06104

11. sucrose:phosphate alpha-D-glucosyltransferase (rxn00577_c0), EC 2.4.1.7
   Phosphate + Sucrose <-> D-Fructose + Glucose-1-phosphate  (cytosol)
   Genes: Caur_2539
   KEGG R06034

12. ATP:alpha-D-glucose-1-phosphate adenylyltransferase (rxn00695_c0), EC 2.7.7.27
   ATP + Glucose-1-phosphate <-> PPi + ADPglucose  (cytosol)
   Genes: Caur_2523 and Caur_2522
   KEGG R00948

13. CTP:alpha-D-glucose-1-phosphate cytidylyltransferase (rxn00702_c0), EC 2.7.7.33
   CTP + Glucose-1-phosphate <-> PPi + CDP-glucose  (cytosol)
   Genes: Caur_1216
   KEGG R00956

Genes: Caur_3447, Caur_1897, Caur_1536, Caur_3875, Caur_3182, Caur_1160, Caur_2523, Caur_2522, Caur_2019, Caur_0360, Caur_1548, Caur_3869, Caur_1073, Caur_1075, Caur_0379, Caur_2018, Caur_1216, Caur_2539